A KEGG organism pathway
Organism: Legionella pneumophila subsp. pneumophila ATCC 43290 (serogroup 12) (Prokaryotes > Bacteria > other Gammaproteobacteria > Legionella)
Genes are placed on KEGG's reference pathway by orthology. The organism may not use every step.

Reaction sequence 1 (genes listed for only part of it)
1. Acetyl-CoA + Oxaloacetate <=> Citrate. Citrate + CoA <=> Acetyl-CoA + H2O + Oxaloacetate (R00351, EC 2.3.3.1). Catalysed by citrate synthase: lp12_1353.
2. Citrate <=> cis-Aconitate. Citrate <=> cis-Aconitate + H2O (R01325, EC 4.2.1.3). Catalysed by aconitate hydratase: lp12_1628.
3. cis-Aconitate <=> Isocitrate. Isocitrate <=> cis-Aconitate + H2O (R01900, EC 4.2.1.3). Catalysed by aconitate hydratase: lp12_1628.
4. Isocitrate => Glyoxylate. Reaction R00479. No gene is listed for this step.
5. Acetyl-CoA + Glyoxylate => (S)-Malate. Reaction R00472 or R00473 then R10612. No gene is listed for this step.
6. (S)-Malate <=> Oxaloacetate. (S)-Malate + NAD+ <=> Oxaloacetate + NADH + H+ (R00342, EC 1.1.1.37). Catalysed by malate dehydrogenase: lp12_2345.

Further reactions
Acetyl-CoA => Acetoacetyl-CoA. 2 Acetyl-CoA <=> CoA + Acetoacetyl-CoA (R00238, EC 2.3.1.9). Catalysed by acetyl-CoA C-acetyltransferase: lp12_1535, lp12_1764.
Acetoacetyl-CoA => (R)-3-Hydroxybutanoyl-CoA. (R)-3-Hydroxybutanoyl-CoA + NADP+ <=> Acetoacetyl-CoA + NADPH + H+ (R01977, EC 1.1.1.36). Catalysed by acetoacetyl-CoA reductase: lp12_0566, lp12_0567.
Propanoyl-CoA => (S)-Methylmalonyl-CoA. ATP + Propanoyl-CoA + HCO3- <=> ADP + Orthophosphate + (S)-Methylmalonyl-CoA (R01859, EC 6.4.1.3). Catalysed by propionyl-CoA carboxylase beta subunit: lp12_2219.
2-Phosphoglycolate => Glycolate. 2-Phosphoglycolate + H2O <=> Glycolate + Orthophosphate (R01334, EC 3.1.3.18). Catalysed by phosphoglycolate phosphatase: lp12_2286.
Glycine => L-Serine. 5,10-Methylenetetrahydrofolate + Glycine + H2O <=> Tetrahydrofolate + L-Serine (R00945, EC 2.1.2.1). Catalysed by glycine hydroxymethyltransferase: lp12_0734.
Glycine => Ammonia. Glycine + Tetrahydrofolate + NAD+ <=> 5,10-Methylenetetrahydrofolate + Ammonia + CO2 + NADH + H+ (R01221, EC 1.4.1.27). Catalysed by glycine cleavage system P protein (glycine dehydrogenase) subunit 1: lp12_0117; glycine cleavage system P protein (glycine dehydrogenase) subunit 2: lp12_0115; dihydrolipoyl dehydrogenase: lp12_1440; glycine cleavage system T protein (aminomethyltransferase): lp12_0119; glycine cleavage system H protein: lp12_0118.
Formate <=> CO2. Formate + NAD+ <=> H+ + CO2 + NADH (R00519, EC 1.17.1.9). Catalysed by formate dehydrogenase: lp12_0286.
L-Glutamate => L-Glutamine. ATP + L-Glutamate + Ammonia <=> ADP + Orthophosphate + L-Glutamine (R00253, EC 6.3.1.2). Catalysed by glutamine synthetase: lp12_1302, lp12_2244.
Acetate => Acetyl-CoA. ATP + Acetate + CoA <=> AMP + Diphosphate + Acetyl-CoA (R00235, EC 6.2.1.1). Catalysed by acetyl-CoA synthetase: lp12_0128.
4-Hydroxy-2-oxoglutarate <=> Pyruvate + Glyoxylate (R00470, EC 4.1.3.42). Catalysed by 2-dehydro-3-deoxyphosphogluconate aldolase / (4S)-4-hydroxy-2-oxoglutarate aldolase: lp12_0423, lp12_0961.

Name of this pathway: Glyoxylate and dicarboxylate metabolism - Legionella pneumophila subsp. pneumophila ATCC 43290 (serogroup 12)
KEGG pathway lpe00630
Class: Metabolism > Carbohydrate metabolism

Modules complete in this genome
Glycine cleavage system (M00621)
